# Carbon metabolism - Gimesia aquarii
KEGG pathway gaw01200
Organism: Gimesia aquarii (Prokaryotes > Bacteria > Planctomycetota > Gimesia)
The steps and any description are KEGG's general ones. This genome's genes are matched to them by orthology.
Only part of this genome's gene assignments is listed here.
Class: Pathway map

[Pentose phosphate pathway (Pentose phosphate cycle) (module M00004, complete in this genome)]
Step 1: beta-D-Glucose 6-phosphate => D-Glucono-1,5-lactone 6-phosphate. beta-D-Glucose 6-phosphate + NADP+ <=> D-Glucono-1,5-lactone 6-phosphate + NADPH + H+ (R02736, EC 1.1.1.363, 1.1.1.49). Catalysed by glucose-6-phosphate 1-dehydrogenase: zwf (V144x_09310). Alternatively: beta-D-Glucose 6-phosphate + NAD+ <=> D-Glucono-1,5-lactone 6-phosphate + NADH + H+ (R10907, EC 1.1.1.363). Catalysed by glucose-6-phosphate 1-dehydrogenase: zwf.
Step 2: D-Glucono-1,5-lactone 6-phosphate => 6-Phospho-D-gluconate. D-Glucono-1,5-lactone 6-phosphate + H2O <=> 6-Phospho-D-gluconate (R02035, EC 3.1.1.31). Catalysed by 6-phosphogluconolactonase: pgl_1 (V144x_15450), pgl_2 (V144x_25530), pgl_3 (V144x_36070), pgl_4 (V144x_54920).
Step 3: 6-Phospho-D-gluconate => D-Ribulose 5-phosphate. 6-Phospho-D-gluconate + NADP+ <=> D-Ribulose 5-phosphate + CO2 + NADPH + H+ (R01528, EC 1.1.1.44). Catalysed by 6-phosphogluconate dehydrogenase: gndA (V144x_36150). Alternatively: 6-Phospho-D-gluconate + NAD+ <=> D-Ribulose 5-phosphate + CO2 + NADH + H+ (R10221, EC 1.1.1.343). Catalysed by 6-phosphogluconate dehydrogenase: gndA.
Step 4: D-Ribulose 5-phosphate <=> D-Xylulose 5-phosphate (R01529, EC 5.1.3.1). Catalysed by ribulose-phosphate 3-epimerase: rpe (V144x_33590).
Step 5: From the product of step 3: D-Ribulose 5-phosphate <=> D-Ribose 5-phosphate. D-Ribose 5-phosphate <=> D-Ribulose 5-phosphate (R01056, EC 5.3.1.6). Catalysed by ribose 5-phosphate isomerase B: ywlF_1 (V144x_45790), ywlF_2 (V144x_50490).
Step 6: D-Ribose 5-phosphate + D-Xylulose 5-phosphate <=> Sedoheptulose 7-phosphate + D-Glyceraldehyde 3-phosphate. Sedoheptulose 7-phosphate + D-Glyceraldehyde 3-phosphate <=> D-Ribose 5-phosphate + D-Xylulose 5-phosphate (R01641, EC 2.2.1.1). Catalysed by transketolase: tktA (V144x_07480), dxs_1 (V144x_07490).
Step 7: Sedoheptulose 7-phosphate + D-Glyceraldehyde 3-phosphate <=> D-Erythrose 4-phosphate + D-Fructose 6-phosphate (R08575, EC 2.2.1.2). Catalysed by transaldolase: tal_2 (V144x_43460).
Step 8: D-Erythrose 4-phosphate + D-Xylulose 5-phosphate <=> D-Fructose 6-phosphate + D-Glyceraldehyde 3-phosphate. D-Fructose 6-phosphate + D-Glyceraldehyde 3-phosphate <=> D-Erythrose 4-phosphate + D-Xylulose 5-phosphate (R01067, EC 2.2.1.1). Catalysed by transketolase: tktA, dxs_1.
Step 9: D-Fructose 6-phosphate <=> alpha-D-Glucose 6-phosphate. alpha-D-Glucose 6-phosphate <=> D-Fructose 6-phosphate (R13199, EC 5.3.1.9). Catalysed by glucose-6-phosphate isomerase: pgi (V144x_55440).
Step 10: alpha-D-Glucose 6-phosphate <=> beta-D-Glucose 6-phosphate (R02739, EC 5.3.1.9). Catalysed by glucose-6-phosphate isomerase: pgi.

[Glycolysis (Embden-Meyerhof pathway), glucose => pyruvate (module M00001, complete in this genome)]
Step 1: alpha-D-Glucose => alpha-D-Glucose 6-phosphate. ATP + alpha-D-Glucose <=> ADP + alpha-D-Glucose 6-phosphate (R01786, EC 2.7.1.2). Catalysed by glucokinase: glcK_1 (V144x_06160), glcK_2 (V144x_10570), glcK_3 (V144x_41330).
Step 2: alpha-D-Glucose 6-phosphate <=> D-Fructose 6-phosphate. Reaction R13199 (pgi), as in step 9 of module M00004.
Step 3: D-Fructose 6-phosphate => D-Fructose 1,6-bisphosphate. ATP + D-Fructose 6-phosphate <=> ADP + D-Fructose 1,6-bisphosphate (R00756, EC 2.7.1.11). Catalysed by ATP-dependent phosphofructokinase / diphosphate-dependent phosphofructokinase: pfkA1_1 (V144x_29650), pfkA1_2 (V144x_36130), pfp (V144x_54630).
Step 4: D-Fructose 1,6-bisphosphate <=> Glycerone phosphate + D-Glyceraldehyde 3-phosphate (R01068, EC 4.1.2.13). Catalysed by fructose-bisphosphate aldolase, class II: fba (V144x_48320).
Step 5: Glycerone phosphate <=> D-Glyceraldehyde 3-phosphate. Reaction R01015.
Step 6: D-Glyceraldehyde 3-phosphate <=> 3-Phospho-D-glyceroyl phosphate. D-Glyceraldehyde 3-phosphate + Orthophosphate + NAD+ <=> 3-Phospho-D-glyceroyl phosphate + NADH + H+ (R01061, EC 1.2.1.12). Catalysed by glyceraldehyde 3-phosphate dehydrogenase (phosphorylating): gapA (V144x_33580).
Step 7: 3-Phospho-D-glyceroyl phosphate <=> 3-Phospho-D-glycerate. ATP + 3-Phospho-D-glycerate <=> ADP + 3-Phospho-D-glyceroyl phosphate (R01512, EC 2.7.2.3). Catalysed by phosphoglycerate kinase: pgk (V144x_52440).
Step 8: 3-Phospho-D-glycerate <=> 2-Phospho-D-glycerate. Reaction R01518.
Step 9: 2-Phospho-D-glycerate <=> Phosphoenolpyruvate. 2-Phospho-D-glycerate <=> Phosphoenolpyruvate + H2O (R00658, EC 4.2.1.11). Catalysed by enolase 1/2/3: eno_1 (V144x_03390), eno_2 (V144x_25770).
Step 10: Phosphoenolpyruvate => Pyruvate. ATP + Pyruvate <=> ADP + Phosphoenolpyruvate (R00200, EC 2.7.1.40). Catalysed by pyruvate kinase: pyk (V144x_03210).

[Citrate cycle, second carbon oxidation, 2-oxoglutarate => oxaloacetate (module M00011, complete in this genome)]
Step 1: 2-Oxoglutarate + Enzyme N6-(lipoyl)lysine => [Dihydrolipoyllysine-residue succinyltransferase] S-succinyldihydrolipoyllysine. 2-Oxoglutarate + Thiamin diphosphate <=> 3-Carboxy-1-hydroxypropyl-ThPP + CO2 (R00621, EC 1.2.4.2). Catalysed by 2-oxoglutarate dehydrogenase E1 component: sucA (V144x_21310). Then: 3-Carboxy-1-hydroxypropyl-ThPP + Enzyme N6-(lipoyl)lysine <=> [Dihydrolipoyllysine-residue succinyltransferase] S-succinyldihydrolipoyllysine + Thiamin diphosphate (R03316, EC 1.2.4.2). Catalysed by 2-oxoglutarate dehydrogenase E1 component: sucA. Alternatively: 2-Oxoglutarate + Enzyme N6-(lipoyl)lysine <=> [Dihydrolipoyllysine-residue succinyltransferase] S-succinyldihydrolipoyllysine + CO2 (R01700, EC 1.2.4.2). Catalysed by 2-oxoglutarate dehydrogenase E1 component: sucA.
Step 2: [Dihydrolipoyllysine-residue succinyltransferase] S-succinyldihydrolipoyllysine => Succinyl-CoA + Enzyme N6-(dihydrolipoyl)lysine. Succinyl-CoA + Enzyme N6-(dihydrolipoyl)lysine <=> CoA + [Dihydrolipoyllysine-residue succinyltransferase] S-succinyldihydrolipoyllysine (R02570, EC 2.3.1.61). Catalysed by 2-oxoglutarate dehydrogenase E2 component (dihydrolipoamide succinyltransferase): sucB (V144x_16330).
Step 3: Enzyme N6-(dihydrolipoyl)lysine => Enzyme N6-(lipoyl)lysine. Enzyme N6-(dihydrolipoyl)lysine + NAD+ <=> Enzyme N6-(lipoyl)lysine + NADH + H+ (R07618, EC 1.8.1.4). Catalysed by dihydrolipoyl dehydrogenase: lpd (V144x_16320), lpdA (V144x_24310).
  Alternative to steps 1-2: 2-Oxoglutarate <=> Succinyl-CoA. 2 Reduced ferredoxin + Succinyl-CoA + CO2 + 2 H+ <=> 2 Oxidized ferredoxin + 2-Oxoglutarate + CoA (R01197, EC 1.2.7.11, 1.2.7.3). Catalysed by 2-oxoglutarate/2-oxoacid ferredoxin oxidoreductase subunit alpha: korA (V144x_07410); 2-oxoglutarate/2-oxoacid ferredoxin oxidoreductase subunit beta: korB (V144x_07420).
Step 4: Succinyl-CoA <=> Succinate. ATP + Succinate + CoA <=> ADP + Orthophosphate + Succinyl-CoA (R00405, EC 6.2.1.5). Catalysed by succinyl-CoA synthetase alpha subunit: sucD_2 (V144x_44160); succinyl-CoA synthetase beta subunit: sucC (V144x_44170).
Step 5: Succinate <=> Fumarate. Quinone + Succinate <=> Hydroquinone + Fumarate (R02164, EC 1.3.5.1). Catalysed by succinate dehydrogenase flavoprotein subunit: frdA (V144x_45000); succinate dehydrogenase iron-sulfur subunit: frdB (V144x_44990).
Step 6: Fumarate <=> (S)-Malate. (S)-Malate <=> Fumarate + H2O (R01082, EC 4.2.1.2). Catalysed by fumarate hydratase, class II: fumC (V144x_56350).
Step 7: (S)-Malate <=> Oxaloacetate. (S)-Malate + NAD+ <=> Oxaloacetate + NADH + H+ (R00342, EC 1.1.1.37). Catalysed by malate dehydrogenase: mdh (V144x_24280).

[Methylcitrate cycle (module M00982, complete in this genome)]
Step 1: Oxaloacetate + Propanoyl-CoA <=> 2-Methylcitrate. 2-Methylcitrate + CoA <=> Propanoyl-CoA + Oxaloacetate + H2O (R00931, EC 2.3.3.5). Catalysed by 2-methylcitrate synthase: prpC (V144x_13130), citZ_2 (V144x_14580).
Step 2: 2-Methylcitrate => 2-Methyl-trans-aconitate. Reaction R11263.
Step 3: 2-Methyl-trans-aconitate => (Z)-But-2-ene-1,2,3-tricarboxylate. Reaction R11264.
  Alternative to steps 2-3: 2-Methylcitrate => (Z)-But-2-ene-1,2,3-tricarboxylate. 2-Methylcitrate <=> (Z)-But-2-ene-1,2,3-tricarboxylate + H2O (R04424, EC 4.2.1.79). Catalysed by 2-methylcitrate dehydratase: prpD (V144x_13140).
Step 4: (Z)-But-2-ene-1,2,3-tricarboxylate <=> (2S,3R)-3-Hydroxybutane-1,2,3-tricarboxylate. (2S,3R)-3-Hydroxybutane-1,2,3-tricarboxylate <=> (Z)-But-2-ene-1,2,3-tricarboxylate + H2O (R04425, EC 4.2.1.99). Catalysed by aconitate hydratase A / 2-methylisocitrate dehydratase: acn (V144x_45630).
Step 5: (2S,3R)-3-Hydroxybutane-1,2,3-tricarboxylate <=> Succinate. (2S,3R)-3-Hydroxybutane-1,2,3-tricarboxylate <=> Pyruvate + Succinate (R00409, EC 4.1.3.30). Catalysed by methylisocitrate lyase: prpB (V144x_13120).
Step 6: Succinate <=> Fumarate. Reaction R02164 (frdA, frdB), as in step 5 of module M00011.
Step 7: Fumarate <=> (S)-Malate. Reaction R01082 (fumC), as in step 6 of module M00011.
Step 8: (S)-Malate <=> Oxaloacetate. Reaction R00342 (mdh), as in step 7 of module M00011.

[Serine biosynthesis, glycerate-3P => serine (module M00020, complete in this genome)]
Step 1: 3-Phospho-D-glycerate => 3-Phosphonooxypyruvate. 3-Phospho-D-glycerate + NAD+ <=> 3-Phosphonooxypyruvate + NADH + H+ (R01513, EC 1.1.1.95). Catalysed by D-3-phosphoglycerate dehydrogenase / 2-oxoglutarate reductase: ghrB (V144x_18140), serA_1 (V144x_39730), serA_2 (V144x_53420).
Step 2: 3-Phosphonooxypyruvate => O-Phospho-L-serine. O-Phospho-L-serine + 2-Oxoglutarate <=> 3-Phosphonooxypyruvate + L-Glutamate (R04173, EC 2.6.1.52). Catalysed by phosphoserine aminotransferase: serC (V144x_25210).
Step 3: O-Phospho-L-serine => L-Serine. O-Phospho-L-serine + H2O <=> L-Serine + Orthophosphate (R00582, EC 3.1.3.3). Catalysed by phosphoserine phosphatase: pspA_1 (V144x_23630).

[Citrate cycle, first carbon oxidation, oxaloacetate => 2-oxoglutarate (module M00010, complete in this genome)]
Step 1: Oxaloacetate + Acetyl-CoA <=> Citrate. Citrate + CoA <=> Acetyl-CoA + H2O + Oxaloacetate (R00351, EC 2.3.3.1, 2.3.3.5). Catalysed by citrate synthase: citZ_1 (V144x_06650); 2-methylcitrate synthase: prpC, citZ_2.
Step 2: Citrate => Isocitrate. Citrate <=> cis-Aconitate + H2O (R01325, EC 4.2.1.3). Catalysed by aconitate hydratase A / 2-methylisocitrate dehydratase: acn. Then: Isocitrate <=> cis-Aconitate + H2O (R01900, EC 4.2.1.3). Catalysed by aconitate hydratase A / 2-methylisocitrate dehydratase: acn. Alternatively: Citrate <=> Isocitrate (R01324, EC 4.2.1.3). Catalysed by aconitate hydratase A / 2-methylisocitrate dehydratase: acn.
Step 3: Isocitrate <=> 2-Oxoglutarate. Isocitrate + NAD+ <=> 2-Oxoglutarate + CO2 + NADH + H+ (R00709, EC 1.1.1.41). Catalysed by isocitrate dehydrogenase (NAD+): icd (V144x_57860).

[Cysteine biosynthesis, serine => cysteine (module M00021, complete in this genome)]
Step 1: L-Serine => O-Acetyl-L-serine. L-Serine + Acetyl-CoA <=> O-Acetyl-L-serine + CoA (R00586, EC 2.3.1.30). Catalysed by serine O-acetyltransferase: cysE_1 (V144x_04830), cysE_2 (V144x_27680).
Step 2: O-Acetyl-L-serine + Hydrogen sulfide => L-Cysteine. O-Acetyl-L-serine + Hydrogen sulfide <=> L-Cysteine + Acetate (R00897, EC 2.5.1.47). Catalysed by cysteine synthase: cysK (V144x_01100).

[Phosphate acetyltransferase-acetate kinase pathway, acetyl-CoA => acetate (module M00579, complete in this genome)]
Step 1: Acetyl-CoA <=> Acetyl phosphate. Acetyl-CoA + Orthophosphate <=> CoA + Acetyl phosphate (R00230, EC 2.3.1.8). Catalysed by putative phosphotransacetylase: pduL (V144x_11560).
Step 2: Acetyl phosphate <=> Acetate. ATP + Acetate <=> ADP + Acetyl phosphate (R00315, EC 2.7.2.1). Catalysed by acetate kinase: ackA_1 (V144x_11530), ackA_2 (V144x_22720).

[Reductive citrate cycle (Arnon-Buchanan cycle) (module M00173, partly present)]
Step 1: Acetyl-CoA <=> Pyruvate. 2 Reduced ferredoxin + Acetyl-CoA + CO2 + 2 H+ <=> 2 Oxidized ferredoxin + Pyruvate + CoA (R01196, EC 1.2.7.11). Catalysed by 2-oxoglutarate/2-oxoacid ferredoxin oxidoreductase subunit alpha: korA; 2-oxoglutarate/2-oxoacid ferredoxin oxidoreductase subunit beta: korB.
Step 2: Pyruvate => Phosphoenolpyruvate. ATP + Pyruvate + H2O <=> AMP + Phosphoenolpyruvate + Orthophosphate (R00199, EC 2.7.9.2). Catalysed by pyruvate, water dikinase: ppsA_1 (V144x_26320). Alternatively: ATP + Pyruvate + Orthophosphate <=> AMP + Phosphoenolpyruvate + Diphosphate (R00206, EC 2.7.9.1). Catalysed by pyruvate, orthophosphate dikinase: ppdK (V144x_46270).
Step 3: Phosphoenolpyruvate => Oxaloacetate. Reaction R00345.
  Alternative to steps 2-3: Pyruvate => Oxaloacetate. ATP + Pyruvate + HCO3- <=> ADP + Orthophosphate + Oxaloacetate (R00344, EC 6.4.1.1). Catalysed by pyruvate carboxylase: cfiB (V144x_15250).
Step 4: Oxaloacetate <=> (S)-Malate. Reaction R00342 (mdh), as in step 7 of module M00011.
Step 5: (S)-Malate <=> Fumarate. Reaction R01082 (fumC), as in step 6 of module M00011.
Step 6: Fumarate <=> Succinate. Reaction R02164 (frdA, frdB), as in step 5 of module M00011.
Step 7: Succinate <=> Succinyl-CoA. Reaction R00405 (sucD_2, sucC), as in step 4 of module M00011.
Step 8: Succinyl-CoA <=> 2-Oxoglutarate. Reaction R01197 (korA, korB), as in the alternative to steps 1-2 of module M00011.
Step 9: 2-Oxoglutarate <=> Isocitrate. Reaction R00267.
Step 10: Isocitrate => cis-Aconitate. Reaction R01900 (acn), as in step 2 of module M00010.
Step 11: cis-Aconitate => Citrate. Reaction R01325 (acn), as in step 2 of module M00010.
Step 12: Citrate => (3S)-Citryl-CoA. Reaction R01322.
Step 13: (3S)-Citryl-CoA => Oxaloacetate + Acetyl-CoA. Reaction R00354.

[Formaldehyde assimilation, serine pathway (module M00346, partly present)]
Step 1: Glycine => L-Serine. 5,10-Methylenetetrahydrofolate + Glycine + H2O <=> Tetrahydrofolate + L-Serine (R00945, EC 2.1.2.1). Catalysed by glycine hydroxymethyltransferase: glyA (V144x_36750).
Step 2: L-Serine => Hydroxypyruvate. L-Serine + Glyoxylate <=> Hydroxypyruvate + Glycine (R00588, EC 2.6.1.45). Catalysed by alanine-glyoxylate transaminase / serine-glyoxylate transaminase / serine-pyruvate transaminase: pucG (V144x_09650).
Step 3: Hydroxypyruvate => D-Glycerate. Reaction R01388.
Step 4: D-Glycerate => 2-Phospho-D-glycerate. D-Glycerate + ATP <=> 2-Phospho-D-glycerate + ADP (R08572, EC 2.7.1.165). Catalysed by glycerate 2-kinase: ttuD (V144x_48390).
Step 5: 2-Phospho-D-glycerate <=> Phosphoenolpyruvate. Reaction R00658 (eno_1, eno_2), as in step 9 of module M00001.
Step 6: Phosphoenolpyruvate => Oxaloacetate. Reaction R00345.
Step 7: Oxaloacetate <=> (S)-Malate. Reaction R00342 (mdh), as in step 7 of module M00011.
Step 8: (S)-Malate => L-Malyl-CoA. Reaction R01256.
Step 9: L-Malyl-CoA <=> Glyoxylate. Reaction R00473.
Step 10: Glyoxylate => Glycine. Reaction R00588 (pucG), as in step 2 of module M00346.

[Glycine cleavage system (module M00621, partly present)]
Step 1: Glycine + Lipoylprotein <=> [Protein]-S8-aminomethyldihydrolipoyllysine + CO2 (R03425, EC 1.4.4.2). Catalysed by glycine cleavage system P protein (glycine dehydrogenase) subunit 1: gcvPA (V144x_45810).
Step 2: [Protein]-S8-aminomethyldihydrolipoyllysine + Tetrahydrofolate <=> Dihydrolipoylprotein + 5,10-Methylenetetrahydrofolate + Ammonia (R04125, EC 2.1.2.10). Catalysed by glycine cleavage system T protein (aminomethyltransferase): gcvT_1 (V144x_44980).
Step 3: Dihydrolipoylprotein => Lipoylprotein. Dihydrolipoylprotein + NAD+ <=> Lipoylprotein + NADH + H+ (R03815, EC 1.8.1.4). Catalysed by dihydrolipoyl dehydrogenase: lpd, lpdA.
Step 4: From the substrate of step 2: Glycine + Tetrahydrofolate => Ammonia + 5,10-Methylenetetrahydrofolate. Glycine + Tetrahydrofolate + NAD+ <=> 5,10-Methylenetetrahydrofolate + Ammonia + CO2 + NADH + H+ (R01221, EC 1.4.1.27). Catalysed by glycine cleavage system P protein (glycine dehydrogenase) subunit 1: gcvPA; dihydrolipoyl dehydrogenase: lpd, lpdA; glycine cleavage system T protein (aminomethyltransferase): gcvT_1; glycine cleavage system H protein: gcvH_1 (V144x_15130), gcvH_2 (V144x_45800).

[Semi-phosphorylative Entner-Doudoroff pathway, gluconate => glycerate-3P (module M00308, partly present)]
Step 1: D-Gluconic acid => 2-Dehydro-3-deoxy-D-gluconate. Reaction R01538.
Step 2: 2-Dehydro-3-deoxy-D-gluconate => 2-Dehydro-3-deoxy-6-phospho-D-gluconate. ATP + 2-Dehydro-3-deoxy-D-gluconate <=> ADP + 2-Dehydro-3-deoxy-6-phospho-D-gluconate (R01541, EC 2.7.1.45). Catalysed by 2-dehydro-3-deoxygluconokinase: kdgK_1 (V144x_00910).
Step 3: 2-Dehydro-3-deoxy-6-phospho-D-gluconate <=> D-Glyceraldehyde 3-phosphate + Pyruvate (R05605, EC 4.1.2.14). Catalysed by 2-dehydro-3-deoxyphosphogluconate aldolase / (4S)-4-hydroxy-2-oxoglutarate aldolase: kdgA (V144x_34240).
Step 4: D-Glyceraldehyde 3-phosphate <=> 3-Phospho-D-glyceroyl phosphate. Reaction R01061 (gapA), as in step 6 of module M00001.
Step 5: 3-Phospho-D-glyceroyl phosphate <=> 3-Phospho-D-glycerate. Reaction R01512 (pgk), as in step 7 of module M00001.

[Further reactions]
  Acetyl-CoA => Malonyl-CoA. ATP + Acetyl-CoA + HCO3- <=> ADP + Orthophosphate + Malonyl-CoA (R00742, EC 6.4.1.2). Catalysed by acetyl-CoA carboxylase, biotin carboxylase subunit: accC (V144x_54650); acetyl-CoA carboxylase carboxyl transferase subunit beta: accD (V144x_33610); acetyl-CoA carboxylase biotin carboxyl carrier protein: accB (V144x_54660).
  Acetoacetyl-CoA <=> Acetyl-CoA. 2 Acetyl-CoA <=> CoA + Acetoacetyl-CoA (R00238, EC 2.3.1.9). Catalysed by acetyl-CoA C-acetyltransferase: thlA (V144x_23910).
  D-Erythrose 4-phosphate + Glycerone phosphate => Sedoheptulose 1,7-bisphosphate. Sedoheptulose 1,7-bisphosphate <=> Glycerone phosphate + D-Erythrose 4-phosphate (R01829, EC 4.1.2.13). Catalysed by fructose-bisphosphate aldolase, class II: fba.
  Hydrogen peroxide => Oxygen. 2 Hydrogen peroxide <=> Oxygen + 2 H2O (R00009, EC 1.11.1.6). Catalysed by catalase: katA (V144x_12530), katB (V144x_13680).
  Glyoxylate + L-Glutamate => 2-Oxoglutarate + Glycine. Glycine + 2-Oxoglutarate <=> Glyoxylate + L-Glutamate (R00372, EC 2.6.1.44). Catalysed by alanine-glyoxylate transaminase / serine-glyoxylate transaminase / serine-pyruvate transaminase: pucG.
  Glyoxylate => Glycine. L-Alanine + Glyoxylate <=> Pyruvate + Glycine (R00369, EC 2.6.1.44). Catalysed by alanine-glyoxylate transaminase / serine-glyoxylate transaminase / serine-pyruvate transaminase: pucG.
  CO2 <=> Formylmethanofuran. Formylmethanofuran + 2 Oxidized ferredoxin + H2O <=> Methanofuran + 2 Reduced ferredoxin + CO2 + 2 H+ (R03015, EC 1.2.7.12). Catalysed by formylmethanofuran dehydrogenase subunit A: fhcA (V144x_22240); formylmethanofuran dehydrogenase subunit C: fhcC (V144x_38740).
  Formylmethanofuran => 5-Formyl-5,6,7,8-tetrahydromethanopterin. Formylmethanofuran + 5,6,7,8-Tetrahydromethanopterin <=> Methanofuran + 5-Formyl-5,6,7,8-tetrahydromethanopterin (R03390, EC 2.3.1.101). Catalysed by formylmethanofuran--tetrahydromethanopterin N-formyltransferase: fhcD (V144x_21320).
  5-Formyl-5,6,7,8-tetrahydromethanopterin <=> 5,10-Methenyltetrahydromethanopterin. 5,10-Methenyltetrahydromethanopterin + H2O <=> 5-Formyl-5,6,7,8-tetrahydromethanopterin + H+ (R03464, EC 3.5.4.27). Catalysed by methenyltetrahydromethanopterin cyclohydrolase: mch (V144x_45740).
  Acetate => Acetyl-CoA. ATP + Acetate + CoA <=> AMP + Diphosphate + Acetyl-CoA (R00235, EC 6.2.1.1). Catalysed by acetyl-CoA synthetase: acsA (V144x_56750).
  10-Formyltetrahydrofolate => 5,10-Methenyltetrahydrofolate. 5,10-Methenyltetrahydrofolate + H2O <=> 10-Formyltetrahydrofolate + H+ (R01655, EC 3.5.4.9). Catalysed by methylenetetrahydrofolate dehydrogenase (NADP+) / methenyltetrahydrofolate cyclohydrolase: folD (V144x_20580).
  5,10-Methenyltetrahydrofolate => 5,10-Methylenetetrahydrofolate. 5,10-Methylenetetrahydrofolate + NADP+ <=> 5,10-Methenyltetrahydrofolate + NADPH (R01220, EC 1.5.1.5). Catalysed by methylenetetrahydrofolate dehydrogenase (NADP+) / methenyltetrahydrofolate cyclohydrolase: folD.
  5,10-Methylenetetrahydrofolate => 5-Methyltetrahydrofolate. 5-Methyltetrahydrofolate + NAD+ <=> 5,10-Methylenetetrahydrofolate + NADH + H+ (R07168, EC 1.5.1.54). Catalysed by methylenetetrahydrofolate reductase (NADH): metF (V144x_58070).
  D-Ribulose 5-phosphate + Formaldehyde <=> D-arabino-Hex-3-ulose 6-phosphate (R05338, EC 4.1.2.43). Catalysed by 3-hexulose-6-phosphate synthase: hxlA (V144x_01020).
  Oxaloacetate => Phosphoenolpyruvate. ATP + Oxaloacetate <=> ADP + Phosphoenolpyruvate + CO2 (R00341, EC 4.1.1.49). Catalysed by phosphoenolpyruvate carboxykinase (ATP): pckA (V144x_38710).
  D-Ribose 5-phosphate <=> 5-Phospho-alpha-D-ribose 1-diphosphate. ATP + D-Ribose 5-phosphate <=> AMP + 5-Phospho-alpha-D-ribose 1-diphosphate (R01049, EC 2.7.6.1). Catalysed by ribose-phosphate pyrophosphokinase: prs_1 (V144x_18310), prs_2 (V144x_25190).
  2-Oxoglutarate <=> L-Glutamate. L-Glutamate + NADP+ + H2O <=> 2-Oxoglutarate + Ammonia + NADPH + H+ (R00248, EC 1.4.1.3). Catalysed by glutamate dehydrogenase (NAD(P)+): gdhA_2 (V144x_44690).
  Pyruvate => Acetyl-CoA. Pyruvate + CoA + NAD+ <=> Acetyl-CoA + CO2 + NADH + H+ (R00209, EC 1.2.1.104). Catalysed by pyruvate dehydrogenase E1 component: aceE (V144x_24330); dihydrolipoyl dehydrogenase: lpd, lpdA; pyruvate dehydrogenase E2 component (dihydrolipoyllysine-residue acetyltransferase): aceF (V144x_24320).
  2-Oxoglutarate => Succinyl-CoA. 2-Oxoglutarate + CoA + NAD+ <=> Succinyl-CoA + CO2 + NADH + H+ (R08549, EC 1.2.1.105). Catalysed by 2-oxoglutarate dehydrogenase E1 component: sucA; dihydrolipoyl dehydrogenase: lpd, lpdA; 2-oxoglutarate dehydrogenase E2 component (dihydrolipoamide succinyltransferase): sucB.
  alpha-D-Glucose 6-phosphate <=> beta-D-Fructose 6-phosphate (R02740, EC 5.3.1.9). Catalysed by glucose-6-phosphate isomerase: pgi.
  L-Serine => Ammonia + Pyruvate. L-Serine <=> Pyruvate + Ammonia (R00220, EC 4.3.1.19). Catalysed by threonine dehydratase: tdcB (V144x_12070).
  Formylmethanofuran => Formate. Formylmethanofuran + H2O <=> Formate + Methanofuran (R08060, EC 1.2.7.12). Catalysed by formylmethanofuran dehydrogenase subunit A: fhcA; formylmethanofuran dehydrogenase subunit C: fhcC.
  Formaldehyde => 5,10-Methylenetetrahydromethanopterin. 5,6,7,8-Tetrahydromethanopterin + Formaldehyde <=> 5,10-Methylenetetrahydromethanopterin + H2O (R08058, EC 4.2.1.147). Catalysed by 5,6,7,8-tetrahydromethanopterin hydro-lyase: fae_1 (V144x_12740), fae_2 (V144x_46840).
  Links beta-D-Glucose and D-Glucono-1,5-lactone. beta-D-Glucose + NAD+ <=> D-Glucono-1,5-lactone + NADH + H+ (R01520, EC 1.1.1.47). Catalysed by glucose 1-dehydrogenase: ycdF (V144x_06070).
  D-Glucono-1,5-lactone => D-Gluconic acid. D-Glucono-1,5-lactone + H2O <=> D-Gluconic acid (R01519, EC 3.1.1.17). Catalysed by gluconolactonase: gnl_1 (V144x_16340), gnl_2 (V144x_21480), gnl_3 (V144x_26050), gnl_4 (V144x_47000), gnl_5 (V144x_55390), gnl_6 (V144x_56330).
  Links beta-D-Glucose and D-Glucono-1,5-lactone. beta-D-Glucose + NADP+ <=> D-Glucono-1,5-lactone + NADPH + H+ (R01521, EC 1.1.1.47). Catalysed by glucose 1-dehydrogenase: ycdF.

[Modules complete in this genome]
  Serine biosynthesis, glycerate-3P => serine (M00020)
  Cysteine biosynthesis, serine => cysteine (M00021)
  Citrate cycle, first carbon oxidation, oxaloacetate => 2-oxoglutarate (M00010)
  Citrate cycle, second carbon oxidation, 2-oxoglutarate => oxaloacetate (M00011)
  Glycolysis, core module involving three-carbon compounds (M00002)
  Pentose phosphate pathway (Pentose phosphate cycle) (M00004)
  PRPP biosynthesis, ribose-5P => PRPP (M00005)
  Pentose phosphate pathway, oxidative phase, glucose-6P => ribulose-5P (M00006)
  Glycolysis (Embden-Meyerhof pathway), glucose => pyruvate (M00001)
  Pentose phosphate pathway, non-oxidative phase, fructose-6P => ribose-5P (M00007)
  Phosphate acetyltransferase-acetate kinase pathway, acetyl-CoA => acetate (M00579)
  Pyruvate oxidation, pyruvate => acetyl-CoA (M00307)
  Methylcitrate cycle (M00982)
